EMBL GEMs Micrococcus luteus NCTC 2665: Transport, Outer Membrane
Organism: Micrococcus luteus NCTC 2665
8 reactions and 1 gene.
The model file names no subsystems; reactions are grouped by the subsystem or pathway that their identifiers have in BiGG, VMH, KEGG or MetaCyc, so a group may be only a fragment of its pathway.

- Arsenate [extracellular space] <-> Arsenate [periplasm]. Arsenate transporter (extracellular to periplasm), no gene assigned.
- Catechol [extracellular space] <-> Catechol [periplasm]. Catechol transport via diffusion  extracellular to periplasm, no gene assigned.
- Dodecanoate (n-C12:0) [extracellular space] -> Dodecanoate (n-C12:0) [periplasm]. Fatty acid (dodecanoate) transport via facilitated irreversible diffusion (extracellular to periplasm), no gene assigned.
- 4-Hydroxyphenylacetate [extracellular space] <-> 4-Hydroxyphenylacetate [periplasm]. 4-hydroxyphenylacetate transport via diffusion (extracellular to periplasm), encoded by WP_012750852.1.
- Octadecenoate (n-C18:1) [extracellular space] -> Octadecenoate (n-C18:1) [periplasm]. Octadecenoate (n-C18:1) transport via facilitated irreversible diffusion (extracellular to periplasm), no gene assigned.
- Protoheme [periplasm] -> Protoheme [extracellular space]. Protoheme transport irreversible out via diffusion (periplasm to extracellular), no gene assigned.
- H+ [periplasm] + Salmochelin-S4-Fe-III [extracellular space] -> H+ [cytosol] + Salmochelin-S4-Fe-III [periplasm]. Salmochelin S4 Fe III transport via ton system extracellular, no gene assigned.
- Tetradecenoate (n-C14:1) [extracellular space] -> Tetradecenoate (n-C14:1) [periplasm]. Tetradecenoate transport via facilitated irreversible diffusion (extracellular to periplasm), no gene assigned.